One subsystem of AGORA 1.03 Streptococcus salivarius JIM8777, a genome-scale metabolic model of Streptococcus salivarius JIM8777: 6 reactions and 7 genes.

- 2 H+ + Hydroxymethylglutaryl-CoA + 2 NADH → CoA + (R)-mevalonate + 2 NAD+ in the cytosol. Hydroxymethylglutaryl CoA reductase (ir), encoded by g.26457.CDS.513.
- ATP + (R)-mevalonate → (R)-5-phosphonatomevalonate(3-) + ADP + H+ in the cytosol. Mevalonate Kinase (ATP) Cytosol, encoded by g.26457.CDS.926 or g.26457.CDS.1892.
- (R)-5-phosphonatomevalonate(3-) + ATP → (R)-5-Diphosphomevalonate + ADP in the cytosol. Phosphomevalonate Kinase, Cytosol, encoded by g.26457.CDS.410.
- (R)-5-Diphosphomevalonate + ATP → ADP + CO2 + Isopentenyl diphosphate + phosphate in the cytosol. Diphosphomevalonate Decarboxylase, Cytosol, encoded by g.26457.CDS.52.
- Isopentenyl diphosphate ⇌ Dimethylallyl diphosphate in the cytosol. Isopentenyl-Diphosphate D-Isomerase (EC 5.3.3.2), encoded by g.26457.CDS.59.
- CoA + H+ + Hydroxymethylglutaryl-CoA ⇌ Acetoacetyl-CoA + Acetyl-CoA + H2O in the cytosol. Hydroxymethylglutaryl CoA synthase (EC 2.3.3.10), encoded by g.26457.CDS.355.

Genes: g.26457.CDS.52, g.26457.CDS.513, g.26457.CDS.355, g.26457.CDS.59, g.26457.CDS.926, g.26457.CDS.1892, g.26457.CDS.410

Subsystem: Squalene and cholesterol synthesis